Purine and Pyrimidine Biosynthesis in an organism or community that the file does not name
Subsystem of completeGapfilledEcoliModel (Tjmoutinho/CANYUNs), a genome-scale metabolic model of an organism or community that the file does not name. It holds 24 reactions and 26 genes.
The model file names no subsystems; reactions are grouped by the subsystem or pathway that their identifiers have in BiGG, VMH, KEGG or MetaCyc, so a group may be only a fragment of its pathway.

1. Phosphoribosylaminoimidazole carboxylase (mutase rxn) (AIRC3), EC 5.4.99.18
   5-amino-1-(5-phospho-D-ribosyl)imidazole-4-carboxylate <-> 5-phosphoribosyl-5-carboxyaminoimidazole  (cytosol)
   Genes: fig_511145_12_peg_544_b0523_VBIEscCol129921_0544_

2. Aspartate carbamoyltransferase (ASPCT), EC 2.1.3.2
   L-Aspartate + Carbamoyl phosphate -> N-Carbamoyl-L-aspartate + H+ + Phosphate  (cytosol)
   Genes: fig_511145_12_peg_4378_b4245_VBIEscCol129921_4378_ or (fig_511145_12_peg_4377_b4244_VBIEscCol129921_4377_ and fig_511145_12_peg_4378_b4245_VBIEscCol129921_4378_)

3. Dihydroorotase (DHORTS), EC 3.5.2.3
   (S)-Dihydroorotate + H2O <-> N-Carbamoyl-L-aspartate + H+  (cytosol)
   Genes: fig_511145_12_peg_1104_b1062_VBIEscCol129921_1104_ or fig_511145_12_peg_4472_b4328_VBIEscCol129921_4472_

4. CTP synthase (glutamine) (CTPS2), EC 6.3.4.2
   ATP + L-Glutamine + H2O + UTP -> ADP + CTP + L-Glutamate + 2 H+ + Phosphate  (cytosol)
   Genes: fig_511145_12_peg_2880_b2780_VBIEscCol129921_2880_

5. Dihydoorotic acid dehydrogenase (quinone8) (DHORD2)
   (S)-Dihydroorotate + Ubiquinone-8 -> Orotate + Ubiquinol-8  (cytosol)
   Genes: fig_511145_12_peg_979_b0945_VBIEscCol129921_0979_

6. Orotate phosphoribosyltransferase (ORPT), EC 2.4.2.10
   Orotidine 5'-phosphate + Diphosphate <-> Orotate + 5-Phospho-alpha-D-ribose 1-diphosphate  (cytosol)
   Genes: fig_511145_12_peg_3762_b3642_VBIEscCol129921_3762_

7. Glutamine phosphoribosyldiphosphate amidotransferase (GLUPRT), EC 2.4.2.14
   L-Glutamine + H2O + 5-Phospho-alpha-D-ribose 1-diphosphate -> L-Glutamate + Diphosphate + 5-Phospho-beta-D-ribosylamine  (cytosol)
   Genes: fig_511145_12_peg_2407_b2312_VBIEscCol129921_2407_

8. Phosphoribosylglycinamide synthase (PRAGSr), EC 6.3.4.13
   ATP + Glycine + 5-Phospho-beta-D-ribosylamine <-> ADP + N1-(5-Phospho-D-ribosyl)glycinamide + H+ + Phosphate  (cytosol)
   Genes: fig_511145_12_peg_4120_b4005_VBIEscCol129921_4120_

9. Phosphoribosylglycinamide formyltransferase (GARFT), EC 2.1.2.2
   10-Formyltetrahydrofolate + N1-(5-Phospho-D-ribosyl)glycinamide <-> N2-Formyl-N1-(5-phospho-D-ribosyl)glycinamide + H+ + 5,6,7,8-Tetrahydrofolate  (cytosol)
   Genes: fig_511145_12_peg_2597_b2500_VBIEscCol129921_2597_

10. Phosphoribosylformylglycinamidine synthase (PRFGS), EC 6.3.5.3
   ATP + N2-Formyl-N1-(5-phospho-D-ribosyl)glycinamide + L-Glutamine + H2O -> ADP + 2-(Formamido)-N1-(5-phospho-D-ribosyl)acetamidine + L-Glutamate + H+ + Phosphate  (cytosol)
   Genes: fig_511145_12_peg_2659_b2557_VBIEscCol129921_2659_ or fig_511145_12_peg_3248_b3153_VBIEscCol129921_3248_

11. Phosphoribosylaminoimidazole synthase (PRAIS), EC 6.3.3.1
   ATP + 2-(Formamido)-N1-(5-phospho-D-ribosyl)acetamidine -> ADP + 5-amino-1-(5-phospho-D-ribosyl)imidazole + 2 H+ + Phosphate  (cytosol)
   Genes: fig_511145_12_peg_2596_b2499_VBIEscCol129921_2596_

12. Phosphoribosylaminoimidazole carboxylase (AIRC2), EC 6.3.4.18
   5-amino-1-(5-phospho-D-ribosyl)imidazole + ATP + Bicarbonate -> 5-phosphoribosyl-5-carboxyaminoimidazole + ADP + H+ + Phosphate  (cytosol)
   Genes: fig_511145_12_peg_543_b0522_VBIEscCol129921_0543_

13. Phosphoribosylaminoimidazolecarboxamide formyltransferase (AICART), EC 2.1.2.3
   10-Formyltetrahydrofolate + 5-Amino-1-(5-Phospho-D-ribosyl)imidazole-4-carboxamide <-> 5-Formamido-1-(5-phospho-D-ribosyl)imidazole-4-carboxamide + 5,6,7,8-Tetrahydrofolate  (cytosol)
   Genes: fig_511145_12_peg_4121_b4006_VBIEscCol129921_4121_

14. IMP cyclohydrolase (IMPC), EC 2.1.2.3, 3.5.4.10
   H2O + IMP <-> 5-Formamido-1-(5-phospho-D-ribosyl)imidazole-4-carboxamide  (cytosol)
   Genes: fig_511145_12_peg_4121_b4006_VBIEscCol129921_4121_

15. GAR transformylase-T (GART), EC 2.1.2, 2.1.2.-
   ATP + Formate + N1-(5-Phospho-D-ribosyl)glycinamide -> ADP + N2-Formyl-N1-(5-phospho-D-ribosyl)glycinamide + H+ + Phosphate  (cytosol)
   Genes: fig_511145_12_peg_1927_b1849_VBIEscCol129921_1927_

16. Dihydroorotic acid (menaquinone-8) (DHORD5)
   (S)-Dihydroorotate + Menaquinone 8 -> Menaquinol 8 + Orotate  (cytosol)
   Genes: fig_511145_12_peg_979_b0945_VBIEscCol129921_0979_

17. Orotidine-5'-phosphate decarboxylase (OMPDC), EC 4.1.1.23
   H+ + Orotidine 5'-phosphate -> CO2 + UMP  (cytosol)
   Genes: fig_511145_12_peg_1332_VBIEscCol129921_1332_ or fig_511145_12_peg_1333_b1281_VBIEscCol129921_1333_

18. Phosphoribosylaminoimidazolesuccinocarboxamide synthase (PRASCSi), EC 6.3.2.6
   5-amino-1-(5-phospho-D-ribosyl)imidazole-4-carboxylate + L-Aspartate + ATP -> (S)-2-[5-Amino-1-(5-phospho-D-ribosyl)imidazole-4-carboxamido]succinate + ADP + H+ + Phosphate  (cytosol)
   Genes: fig_511145_12_peg_2571_b2476_VBIEscCol129921_2571_ or fig_511145_12_peg_2584_b2488_VBIEscCol129921_2584_

19. Adenylosuccinate lyase (ADSL2r), EC 4.3.2.2
   (S)-2-[5-Amino-1-(5-phospho-D-ribosyl)imidazole-4-carboxamido]succinate <-> 5-Amino-1-(5-Phospho-D-ribosyl)imidazole-4-carboxamide + Fumarate  (cytosol)
   Genes: fig_511145_12_peg_1178_b1131_VBIEscCol129921_1178_

20. Adenylsuccinate lyase (ADSL1r), EC 4.3.2.2
   N6-(1,2-Dicarboxyethyl)-AMP <-> AMP + Fumarate  (cytosol)
   Genes: fig_511145_12_peg_1178_b1131_VBIEscCol129921_1178_

21. Adenylosuccinate synthase (ADSS), EC 6.3.4.4
   L-Aspartate + GTP + IMP -> N6-(1,2-Dicarboxyethyl)-AMP + GDP + 2 H+ + Phosphate  (cytosol)
   Genes: fig_511145_12_peg_4308_b4177_VBIEscCol129921_4308_

22. GMP reductase (GMPR), EC 1.7.1.7
   GMP + 2 H+ + Nicotinamide adenine dinucleotide phosphate - reduced -> IMP + Nicotinamide adenine dinucleotide phosphate + Ammonium  (cytosol)
   Genes: fig_511145_12_peg_107_b0104_VBIEscCol129921_0107_

23. IMP dehydrogenase (IMPD), EC 1.1.1.205
   H2O + IMP + Nicotinamide adenine dinucleotide -> H+ + Nicotinamide adenine dinucleotide - reduced + Xanthosine 5'-phosphate  (cytosol)
   Genes: fig_511145_12_peg_2606_b2508_VBIEscCol129921_2606_

24. GMP synthase (GMPS2), EC 6.3.5.2
   ATP + L-Glutamine + H2O + Xanthosine 5'-phosphate -> AMP + L-Glutamate + GMP + 2 H+ + Diphosphate  (cytosol)
   Genes: fig_511145_12_peg_2605_b2507_VBIEscCol129921_2605_

Genes: fig_511145_12_peg_1178_b1131_VBIEscCol129921_1178_, fig_511145_12_peg_4308_b4177_VBIEscCol129921_4308_, fig_511145_12_peg_4121_b4006_VBIEscCol129921_4121_, fig_511145_12_peg_543_b0522_VBIEscCol129921_0543_, fig_511145_12_peg_544_b0523_VBIEscCol129921_0544_, fig_511145_12_peg_4378_b4245_VBIEscCol129921_4378_, fig_511145_12_peg_4377_b4244_VBIEscCol129921_4377_, fig_511145_12_peg_2880_b2780_VBIEscCol129921_2880_, fig_511145_12_peg_979_b0945_VBIEscCol129921_0979_, fig_511145_12_peg_1104_b1062_VBIEscCol129921_1104_, fig_511145_12_peg_4472_b4328_VBIEscCol129921_4472_, fig_511145_12_peg_2597_b2500_VBIEscCol129921_2597_, fig_511145_12_peg_1927_b1849_VBIEscCol129921_1927_, fig_511145_12_peg_2407_b2312_VBIEscCol129921_2407_, fig_511145_12_peg_107_b0104_VBIEscCol129921_0107_, fig_511145_12_peg_2605_b2507_VBIEscCol129921_2605_, fig_511145_12_peg_2606_b2508_VBIEscCol129921_2606_, fig_511145_12_peg_1332_VBIEscCol129921_1332_, fig_511145_12_peg_1333_b1281_VBIEscCol129921_1333_, fig_511145_12_peg_3762_b3642_VBIEscCol129921_3762_, fig_511145_12_peg_4120_b4005_VBIEscCol129921_4120_, fig_511145_12_peg_2596_b2499_VBIEscCol129921_2596_, fig_511145_12_peg_2571_b2476_VBIEscCol129921_2571_, fig_511145_12_peg_2584_b2488_VBIEscCol129921_2584_, fig_511145_12_peg_2659_b2557_VBIEscCol129921_2659_, fig_511145_12_peg_3248_b3153_VBIEscCol129921_3248_